Pathway: Metabolic pathways - Methylovorus glucosotrophus (part 5 of 6)
KEGG pathway mei01100
Organism: Methylovorus glucosotrophus (Prokaryotes > Bacteria > Betaproteobacteria > Methylovorus)
Projected from a reference pathway through KEGG orthologs, so not all of it need apply to this organism.

Further reactions:
  4-Aminobutanoate <=> Succinate semialdehyde. 4-Aminobutanoate + 2-Oxoglutarate <=> Succinate semialdehyde + L-Glutamate (R01648, EC 2.6.1.19). Catalysed by 4-aminobutyrate aminotransferase / (S)-3-amino-2-methylpropionate transaminase / 5-aminovalerate transaminase: Msip34_1203.
  L-Arogenate <=> L-Phenylalanine. L-Arogenate <=> L-Phenylalanine + H2O + CO2 (R00691, EC 4.2.1.51). Catalysed by chorismate mutase / prephenate dehydratase: Msip34_1533.
  Methanol <=> Formaldehyde. Methanol + 2 Ferricytochrome cL <=> Formaldehyde + 2 Ferrocytochrome cL + 2 H+ (R01146, EC 1.1.2.10, 1.1.2.7). Catalysed by methanol dehydrogenase (cytochrome c) subunit 1: Msip34_0734; methanol dehydrogenase (cytochrome c) subunit 2: Msip34_0737; lanthanide-dependent methanol dehydrogenase: Msip34_0016, Msip34_1813, Msip34_2348, Msip34_2549.
  Hexadecanoic acid <=> Palmitoyl-CoA. ATP + Hexadecanoic acid + CoA <=> AMP + Palmitoyl-CoA + Diphosphate (R01280, EC 6.2.1.3). Catalysed by long-chain-fatty-acid---CoA ligase: Msip34_1946, Msip34_2621.
  Ubiquinone + NADH + H+ => Ubiquinol + NAD+. Ubiquinone + NADH + H+ + 4 H+ <=> Ubiquinol + NAD+ + 4 H+ (R11945, EC 7.1.1.2). Catalysed by NADH-quinone oxidoreductase subunit A: Msip34_0671; NADH-quinone oxidoreductase subunit B: Msip34_0672; NADH-quinone oxidoreductase subunit C: Msip34_0673; NADH-quinone oxidoreductase subunit D: Msip34_0674; NADH-quinone oxidoreductase subunit E: Msip34_0675; NADH-quinone oxidoreductase subunit F: Msip34_0676; NADH-quinone oxidoreductase subunit G: Msip34_0677; NADH-quinone oxidoreductase subunit H: Msip34_0678; NADH-quinone oxidoreductase subunit I: Msip34_0679; NADH-quinone oxidoreductase subunit J: Msip34_0680; NADH-quinone oxidoreductase subunit K: Msip34_0681; NADH-quinone oxidoreductase subunit L: Msip34_0682; NADH-quinone oxidoreductase subunit M: Msip34_0683; NADH-quinone oxidoreductase subunit N: Msip34_0684.
  D-Ribose 5-phosphate <=> 5-Phospho-alpha-D-ribose 1-diphosphate. ATP + D-Ribose 5-phosphate <=> AMP + 5-Phospho-alpha-D-ribose 1-diphosphate (R01049, EC 2.7.6.1). Catalysed by ribose-phosphate pyrophosphokinase: Msip34_2011.
  Thiosulfate <=> Sulfate. Thiosulfate + 5 H2O + 8 Ferricytochrome c <=> 2 Sulfate + 8 Ferrocytochrome c + 10 H+ (R10151). Catalysed by sulfur-oxidizing protein SoxY: Msip34_0213, Msip34_2335; sulfur-oxidizing protein SoxZ: Msip34_0214.
  Hydrogen sulfide <=> Sulfur. Hydrogen sulfide + 2 Ferricytochrome c <=> Sulfur + 2 Ferrocytochrome c + 2 H+ (R09499, EC 1.8.2.3). Catalysed by sulfide dehydrogenase [flavocytochrome c] flavoprotein chain: Msip34_0900; cytochrome subunit of sulfide dehydrogenase: Msip34_0899.
  2-Oxoadipate <=> Glutaryl-CoA. 2-Oxoadipate + CoA + NAD+ <=> Glutaryl-CoA + CO2 + NADH + H+ (R01933, EC 1.2.1.-). Catalysed by dihydrolipoyl dehydrogenase: Msip34_0657.
  Malonyl-[acyl-carrier protein] + Hexadecanoyl-[acp] <=> 3-Oxostearoyl-[acp]. Hexadecanoyl-[acp] + Malonyl-[acyl-carrier protein] <=> 3-Oxostearoyl-[acp] + Acyl-carrier protein + CO2 (R07762, EC 2.3.1.179, 2.3.1.41). Catalysed by 3-oxoacyl-[acyl-carrier-protein] synthase I: Msip34_0872; 3-oxoacyl-[acyl-carrier-protein] synthase II: Msip34_1200, Msip34_1384.
  3-Oxostearoyl-[acp] <=> (3R)-3-Hydroxyoctadecanoyl-[acyl-carrier protein]. 3-Oxostearoyl-[acp] + NADPH + H+ <=> (3R)-3-Hydroxyoctadecanoyl-[acyl-carrier protein] + NADP+ (R07763, EC 1.1.1.100). Catalysed by 3-oxoacyl-[acyl-carrier protein] reductase: Msip34_1386, Msip34_1415, Msip34_2478.
  (3R)-3-Hydroxyoctadecanoyl-[acyl-carrier protein] <=> (2E)-Octadecenoyl-[acp]. (3R)-3-Hydroxyoctadecanoyl-[acyl-carrier protein] <=> (2E)-Octadecenoyl-[acp] + H2O (R07764, EC 2.3.1.-, 4.2.1.-). Catalysed by 3-hydroxyacyl-[acyl-carrier-protein] dehydratase: Msip34_1400.
  (2E)-Octadecenoyl-[acp] <=> Octadecanoyl-[acyl-carrier protein]. (2E)-Octadecenoyl-[acp] + NADH + H+ <=> Octadecanoyl-[acyl-carrier protein] + NAD+ (R07765, EC 1.3.1.9). Catalysed by enoyl-[acyl-carrier protein] reductase I: Msip34_1456.
  CoA <=> Acyl-carrier protein. CoA + Apo-[acyl-carrier protein] <=> Adenosine 3',5'-bisphosphate + Acyl-carrier protein (R01625, EC 2.7.8.7). Catalysed by holo-[acyl-carrier protein] synthase: Msip34_1776.
  3-Oxopropanoate <=> beta-Alanine. beta-Alanine + 2-Oxoglutarate <=> 3-Oxopropanoate + L-Glutamate (R00908, EC 2.6.1.19). Catalysed by 4-aminobutyrate aminotransferase / (S)-3-amino-2-methylpropionate transaminase / 5-aminovalerate transaminase: Msip34_1203.
  2,5-Dichloro-4-oxohex-2-enedioate <=> 2,5-Dichloro-carboxymethylenebut-2-en-4-olide. 2,5-Dichloro-carboxymethylenebut-2-en-4-olide + H2O <=> 2,5-Dichloro-4-oxohex-2-enedioate (R06835, EC 3.1.1.45). Catalysed by carboxymethylenebutenolidase: Msip34_2756.
  L-Glutamate <=> L-Glutamine. L-Glutamine + H2O <=> L-Glutamate + Ammonia (R00256, EC 6.3.5.5). Catalysed by carbamoyl-phosphate synthase large subunit: Msip34_1878; carbamoyl-phosphate synthase small subunit: Msip34_1879.
  L-Glutamate <=> D-Glutamate (R00260, EC 5.1.1.3). Catalysed by glutamate racemase: Msip34_2146.
  2-Oxoglutarate <=> L-Glutamate. 2 L-Glutamate + NADP+ <=> L-Glutamine + 2-Oxoglutarate + NADPH + H+ (R00114, EC 1.4.1.13). Catalysed by glutamate synthase (NADPH) large chain: Msip34_2803; glutamate synthase (NADPH) small chain: Msip34_2804.
  (4R)-4-Hydroxy-2-oxoglutarate <=> L-erythro-4-Hydroxyglutamate. L-erythro-4-Hydroxyglutamate + 2-Oxoglutarate <=> (4R)-4-Hydroxy-2-oxoglutarate + L-Glutamate (R05052, EC 2.6.1.1). Catalysed by aspartate aminotransferase: Msip34_1261.
  (4R)-4-Hydroxy-2-oxoglutarate <=> L-erythro-4-Hydroxyglutamate. D-Aspartate + (4R)-4-Hydroxy-2-oxoglutarate <=> Oxaloacetate + L-erythro-4-Hydroxyglutamate (R05053, EC 2.6.1.21). Catalysed by D-alanine transaminase: Msip34_2540.
  Acetate <=> Acetyl adenylate. ATP + Acetate <=> Diphosphate + Acetyl adenylate (R00316, EC 6.2.1.1). Catalysed by acetyl-CoA synthetase: Msip34_1577.
  Acetyl adenylate <=> Acetyl-CoA. Acetyl adenylate + CoA <=> AMP + Acetyl-CoA (R00236, EC 6.2.1.1). Catalysed by acetyl-CoA synthetase: Msip34_1577.
  Acetaldehyde <=> Acetate. Acetaldehyde + NADP+ + H2O <=> Acetate + NADPH + H+ (R00711, EC 1.2.1.-). Catalysed by aldehyde dehydrogenase: Msip34_1176.
  alpha-D-Ribose 1,2-cyclic phosphate 5-phosphate <=> D-Ribose 1,5-bisphosphate. alpha-D-Ribose 1,2-cyclic phosphate 5-phosphate + H2O <=> D-Ribose 1,5-bisphosphate (R10205, EC 3.1.4.55). Catalysed by phosphoribosyl 1,2-cyclic phosphate phosphodiesterase: Msip34_1377.
  Pyruvate <=> Acetyl-CoA. Pyruvate + CoA + NAD+ <=> Acetyl-CoA + CO2 + NADH + H+ (R00209, EC 1.2.1.104). Catalysed by pyruvate dehydrogenase E1 component: Msip34_0659; dihydrolipoyl dehydrogenase: Msip34_0657; pyruvate dehydrogenase E2 component (dihydrolipoyllysine-residue acetyltransferase): Msip34_0658.
  Pyruvate <=> L-Cysteine. L-Cysteine + H2O <=> Hydrogen sulfide + Pyruvate + Ammonia (R00782, EC 4.4.1.13). Catalysed by cysteine-S-conjugate beta-lyase: Msip34_1430.
  L-Cystine <=> Thiocysteine. L-Cystine + H2O <=> Pyruvate + Ammonia + Thiocysteine (R02408, EC 4.4.1.13). Catalysed by cysteine-S-conjugate beta-lyase: Msip34_1430.
  L-Cysteate <=> 3-Sulfopyruvate. L-Cysteate + 2-Oxoglutarate <=> 3-Sulfopyruvate + L-Glutamate (R02433, EC 2.6.1.1). Catalysed by aspartate aminotransferase: Msip34_1261.
  Pyruvate <=> D-Alanine. D-Alanine + 2-Oxoglutarate <=> Pyruvate + D-Glutamate (R01148, EC 2.6.1.21). Catalysed by D-alanine transaminase: Msip34_2540.
  D-Alanine <=> D-Alanyl-D-alanine. ATP + 2 D-Alanine <=> ADP + Orthophosphate + D-Alanyl-D-alanine (R01150, EC 6.3.2.4). Catalysed by D-alanine-D-alanine ligase: Msip34_0463.
  Pyruvate <=> D-Alanine. D-Amino acid + Pyruvate <=> 2-Oxo acid + D-Alanine (R01344, EC 2.6.1.21). Catalysed by D-alanine transaminase: Msip34_2540.
  3-Sulfinylpyruvate <=> 3-Sulfino-L-alanine. 3-Sulfino-L-alanine + 2-Oxoglutarate <=> 3-Sulfinylpyruvate + L-Glutamate (R02619, EC 2.6.1.1). Catalysed by aspartate aminotransferase: Msip34_1261.
  L-Cysteine + [Enzyme]-cysteine <=> [Enzyme]-S-sulfanylcysteine. [Enzyme]-cysteine + L-Cysteine <=> [Enzyme]-S-sulfanylcysteine + L-Alanine (R07460, EC 2.8.1.7). Catalysed by cysteine desulfurase: Msip34_1847, Msip34_1848.
  Mercaptopyruvate <=> L-Cysteine. L-Cysteine + 2-Oxoglutarate <=> Mercaptopyruvate + Glutamate (R00896, EC 2.6.1.1). Catalysed by aspartate aminotransferase: Msip34_1261.
  Phosphoenolpyruvate <=> Pyruvate. Nucleoside triphosphate + Pyruvate <=> NDP + Phosphoenolpyruvate (R02320, EC 2.7.1.40). Catalysed by pyruvate kinase: Msip34_0486.
  Oxaloacetate <=> L-Aspartate. L-Aspartate + H2O + Oxygen <=> Oxaloacetate + Ammonia + Hydrogen peroxide (R00357, EC 1.4.3.16). Catalysed by L-aspartate oxidase: Msip34_1788.
  2-Oxoglutarate <=> Succinyl-CoA. 2-Oxoglutarate + CoA + NAD+ <=> Succinyl-CoA + CO2 + NADH + H+ (R08549, EC 1.2.1.105). Catalysed by dihydrolipoyl dehydrogenase: Msip34_0657.
  5'-Methylthioadenosine <=> 5'-S-Methyl-5'-thioinosine. 5'-Methylthioadenosine + H2O <=> 5'-S-Methyl-5'-thioinosine + Ammonia (R09660, EC 3.5.4.31). Catalysed by 5-methylthioadenosine/S-adenosylhomocysteine deaminase: Msip34_1680.
  5'-S-Methyl-5'-thioinosine <=> S-Methyl-5-thio-D-ribose 1-phosphate. 5'-S-Methyl-5'-thioinosine + Orthophosphate <=> Hypoxanthine + S-Methyl-5-thio-D-ribose 1-phosphate (R09668, EC 2.4.2.44). Catalysed by 5'-methylthioinosine phosphorylase: Msip34_1418.
  (S)-Methylmalonate semialdehyde <=> L-3-Aminoisobutanoate. L-3-Aminoisobutanoate + 2-Oxoglutarate <=> (S)-Methylmalonate semialdehyde + L-Glutamate (R04188, EC 2.6.1.22). Catalysed by 4-aminobutyrate aminotransferase / (S)-3-amino-2-methylpropionate transaminase / 5-aminovalerate transaminase: Msip34_1203.
  (9Z,12Z,15Z)-Octadecatrienoic acid <=> Phosphatidylcholine. Phosphatidylcholine + H2O <=> 1-Acyl-sn-glycero-3-phosphocholine + (9Z,12Z,15Z)-Octadecatrienoic acid (R07859, EC 3.1.1.4). Catalysed by phospholipase A1/A2: Msip34_1312.
  Phosphatidylcholine <=> Phosphatidate. Phosphatidylcholine + H2O <=> Phosphatidate + Choline (R01310, EC 3.1.4.4). Catalysed by phospholipase D1/2: Msip34_1328.
  (9Z,12Z,15Z)-Octadecatrienoic acid <=> Phosphatidylcholine. Phosphatidylcholine + H2O <=> 2-Acyl-sn-glycero-3-phosphocholine + (9Z,12Z,15Z)-Octadecatrienoic acid (R07860, EC 3.1.1.32). Catalysed by phospholipase A1/A2: Msip34_1312; cGAMP-activated phospholipase: Msip34_2637.
  D-Phenylalanine <=> Phenylpyruvate. D-Phenylalanine + H2O + Quinone <=> Phenylpyruvate + Ammonia + Hydroquinone (R01374, EC 1.4.5.1). Catalysed by D-amino-acid dehydrogenase: Msip34_1863.
  D-Phenylalanine <=> Phenylpyruvate. D-Phenylalanine + 2-Oxoglutarate <=> Phenylpyruvate + D-Glutamate (R01582, EC 2.6.1.21). Catalysed by D-alanine transaminase: Msip34_2540.
  Itaconate <=> Itaconyl-CoA. ATP + Itaconate + CoA <=> ADP + Orthophosphate + Itaconyl-CoA (R02404, EC 6.2.1.5). Catalysed by succinyl-CoA synthetase alpha subunit: Msip34_0906; succinyl-CoA synthetase beta subunit: Msip34_0905.
  GTP <=> Guanosine 3'-diphosphate 5'-triphosphate. ATP + GTP <=> AMP + Guanosine 3'-diphosphate 5'-triphosphate (R00429, EC 2.7.6.5). Catalysed by GTP diphosphokinase / guanosine-3',5'-bis(diphosphate) 3'-diphosphatase: Msip34_0053.
  Guanosine 3'-diphosphate 5'-triphosphate <=> Guanosine 3',5'-bis(diphosphate). Guanosine 3'-diphosphate 5'-triphosphate + H2O <=> Guanosine 3',5'-bis(diphosphate) + Orthophosphate (R03409, EC 3.6.1.11, 3.6.1.40). Catalysed by exopolyphosphatase / guanosine-5'-triphosphate,3'-diphosphate pyrophosphatase: Msip34_0166.
  Guanosine 3',5'-bis(diphosphate) <=> GDP. Guanosine 3',5'-bis(diphosphate) + H2O <=> GDP + Diphosphate (R00336, EC 3.1.7.2). Catalysed by GTP diphosphokinase / guanosine-3',5'-bis(diphosphate) 3'-diphosphatase: Msip34_0053.
  GDP <=> GTP. GTP + Pyruvate <=> GDP + Phosphoenolpyruvate (R00430, EC 2.7.1.40). Catalysed by pyruvate kinase: Msip34_0486.
  GTP <=> 3',5'-Cyclic GMP. GTP <=> 3',5'-Cyclic GMP + Diphosphate (R00434, EC 4.6.1.1). Catalysed by adenylate cyclase: Msip34_1674, Msip34_1734.
  Guanine <=> GMP. GMP + Diphosphate <=> Guanine + 5-Phospho-alpha-D-ribose 1-diphosphate (R01229, EC 2.4.2.8). Catalysed by hypoxanthine phosphoribosyltransferase: Msip34_1723.
  Xanthine <=> Xanthosine 5'-phosphate. Xanthosine 5'-phosphate + Diphosphate <=> Xanthine + 5-Phospho-alpha-D-ribose 1-diphosphate (R02142, EC 2.4.2.8). Catalysed by hypoxanthine phosphoribosyltransferase: Msip34_1723.
  Xanthosine 5'-phosphate <=> Xanthosine. Xanthosine 5'-phosphate + H2O <=> Xanthosine + Orthophosphate (R02719, EC 3.1.3.5). Catalysed by 5'/3'-nucleotidase: Msip34_0987.
  Xanthosine <=> Xanthine. Xanthosine + Orthophosphate <=> Xanthine + alpha-D-Ribose 1-phosphate (R02297, EC 2.4.2.1). Catalysed by purine/pyrimidine-nucleoside phosphorylase: Msip34_1557.
  dGTP <=> dGMP. dGTP + H2O <=> dGMP + Diphosphate (R01855, EC 3.6.1.-). Catalysed by XTP/dITP diphosphohydrolase: Msip34_0046.
  dGTP <=> Deoxyguanosine. dGTP + H2O <=> Deoxyguanosine + Triphosphate (R01856, EC 3.1.5.1). Catalysed by dGTPase: Msip34_2499.
  Deoxyguanosine <=> dGMP. dGMP + H2O <=> Deoxyguanosine + Orthophosphate (R01968, EC 3.1.3.5). Catalysed by 5'/3'-nucleotidase: Msip34_0987.
  Dihydrofolate <=> Folate. Dihydrofolate + NAD+ <=> Folate + NADH + H+ (R02235, EC 1.5.1.3). Catalysed by dihydrofolate reductase: Msip34_0885.
  Folate <=> Tetrahydrofolate. Tetrahydrofolate + 2 NAD+ <=> Folate + 2 NADH + 2 H+ (R00937, EC 1.5.1.3). Catalysed by dihydrofolate reductase: Msip34_0885.
  Tetrahydrofolate <=> 10-Formyltetrahydrofolate. 10-Formyltetrahydrofolate + H2O <=> Formate + Tetrahydrofolate (R00944, EC 3.5.1.10). Catalysed by formyltetrahydrofolate deformylase: Msip34_2601.
  Tetrahydrofolate <=> 10-Formyltetrahydrofolate. L-Methionyl-tRNA + 10-Formyltetrahydrofolate <=> Tetrahydrofolate + N-Formylmethionyl-tRNA (R03940, EC 2.1.2.9). Catalysed by methionyl-tRNA formyltransferase: Msip34_0185.
  Folate <=> Tetrahydrofolate. Tetrahydrofolate + 2 NADP+ <=> Folate + 2 NADPH + 2 H+ (R00940, EC 1.5.1.3). Catalysed by dihydrofolate reductase: Msip34_0885.
  Dihydrofolate <=> Folate. Dihydrofolate + NADP+ <=> Folate + NADPH + H+ (R02236, EC 1.5.1.3). Catalysed by dihydrofolate reductase: Msip34_0885.
  L-Methionine <=> Methanethiol. O-Acetyl-L-homoserine + Methanethiol <=> L-Methionine + Acetate (R00651, EC 2.5.1.49). Catalysed by O-acetylhomoserine (thiol)-lyase: Msip34_1938.
  P1,P4-Bis(5'-adenosyl)tetraphosphate <=> ADP. P1,P4-Bis(5'-adenosyl)tetraphosphate + H2O <=> 2 ADP (R00125, EC 3.6.1.41). Catalysed by bis(5'-nucleosyl)-tetraphosphatase (symmetrical): Msip34_2272.
  AMP <=> Adenosine. ATP + Adenosine <=> ADP + AMP (R00185, EC 2.7.1.20). Catalysed by adenosine kinase: Msip34_2268.
  Adenosine <=> Adenine. Adenosine + Orthophosphate <=> Adenine + alpha-D-Ribose 1-phosphate (R01561, EC 2.4.2.1). Catalysed by purine-nucleoside/S-methyl-5'-thioadenosine phosphorylase / adenosine deaminase: Msip34_1707; purine/pyrimidine-nucleoside phosphorylase: Msip34_1557.
  AMP <=> Adenine. AMP + Diphosphate <=> Adenine + 5-Phospho-alpha-D-ribose 1-diphosphate (R00190, EC 2.4.2.7). Catalysed by adenine phosphoribosyltransferase: Msip34_2450.
  ATP <=> 3',5'-Cyclic AMP. ATP <=> 3',5'-Cyclic AMP + Diphosphate (R00089, EC 4.6.1.1). Catalysed by adenylate cyclase: Msip34_1674, Msip34_1734.
  dATP <=> dADP. dATP + Pyruvate <=> dADP + Phosphoenolpyruvate (R01138, EC 2.7.1.40). Catalysed by pyruvate kinase: Msip34_0486.
  dADP <=> dAMP. ATP + dAMP <=> ADP + dADP (R01547, EC 2.7.4.3). Catalysed by adenylate kinase: Msip34_0575.
  dAMP <=> Deoxyadenosine. dAMP + H2O <=> Deoxyadenosine + Orthophosphate (R02088, EC 3.1.3.5). Catalysed by 5'/3'-nucleotidase: Msip34_0987.
  Dimethyl sulfone <=> Methanesulfonic acid. Dimethyl sulfone + 2 Reduced FMN + 2 Oxygen <=> Methanesulfonic acid + Formaldehyde + 2 FMN + 2 H2O (R10203, EC 1.14.14.35). Catalysed by dimethylsulfone monooxygenase: Msip34_1947.
  Methanesulfonic acid <=> Sulfite. Methanesulfonic acid + Reduced FMN + Oxygen <=> FMN + Sulfite + H2O + Formaldehyde (R10206, EC 1.14.14.34, 1.14.14.5). Catalysed by FMN reductase: Msip34_1948, Msip34_1969; alkanesulfonate monooxygenase: Msip34_0121, Msip34_0122, Msip34_1956.
  Cob(I)yrinate a,c diamide <=> Adenosyl cobyrinate a,c diamide. Cob(I)yrinate a,c diamide + ATP <=> Adenosyl cobyrinate a,c diamide + Triphosphate (R05220, EC 2.5.1.17). Catalysed by cob(I)alamin adenosyltransferase: Msip34_2147; cob(I)alamin adenosyltransferase: Msip34_0152.
  1-(5'-Phosphoribosyl)-5-amino-4-imidazolecarboxamide <=> 5-Amino-4-imidazolecarboxyamide. 1-(5'-Phosphoribosyl)-5-amino-4-imidazolecarboxamide + Diphosphate <=> 5-Amino-4-imidazolecarboxyamide + 5-Phospho-alpha-D-ribose 1-diphosphate (R04378, EC 2.4.2.7). Catalysed by adenine phosphoribosyltransferase: Msip34_2450.
  IMP <=> Hypoxanthine. IMP + Diphosphate <=> Hypoxanthine + 5-Phospho-alpha-D-ribose 1-diphosphate (R01132, EC 2.4.2.8). Catalysed by hypoxanthine phosphoribosyltransferase: Msip34_1723.
  Dimethylallyl diphosphate <=> tRNA containing 6-isopentenyladenosine. Dimethylallyl diphosphate + tRNA adenine <=> Diphosphate + tRNA containing 6-isopentenyladenosine (R01122, EC 2.5.1.75). Catalysed by tRNA dimethylallyltransferase: Msip34_1290.
  3-Methyl-2-oxobutanoic acid <=> L-Valine. L-Valine + Pyruvate <=> 3-Methyl-2-oxobutanoic acid + L-Alanine (R01215, EC 2.6.1.66). Catalysed by alanine-synthesizing transaminase: Msip34_0874.
  D-Fructose <=> D-Fructose 6-phosphate. ATP + D-Fructose <=> ADP + D-Fructose 6-phosphate (R00760, EC 2.7.1.4). Catalysed by fructokinase: Msip34_2762.
  D-Fructose 1-phosphate <=> Glycerone phosphate. D-Fructose 1-phosphate <=> Glycerone phosphate + D-Glyceraldehyde (R02568, EC 4.1.2.13). Catalysed by fructose-bisphosphate aldolase, class II: Msip34_0487.
  D-Mannose <=> D-Mannose 6-phosphate. Protein N(pi)-phospho-L-histidine + D-Mannose <=> Protein histidine + D-Mannose 6-phosphate (R02630, EC 2.7.1.191). Catalysed by mannose PTS system EIIA component: Msip34_0198.
  beta-D-Glucose <=> beta-D-Glucose 6-phosphate. ATP + beta-D-Glucose <=> ADP + beta-D-Glucose 6-phosphate (R01600, EC 2.7.1.2). Catalysed by glucokinase: Msip34_1274.
  CTP <=> CMP. CTP + H2O <=> CMP + Diphosphate (R00515, EC 3.6.1.-). Catalysed by nucleoside triphosphate pyrophosphatase: Msip34_0618.
  CMP <=> Cytidine. CMP + H2O <=> Cytidine + Orthophosphate (R00511, EC 3.1.3.5). Catalysed by 5'/3'-nucleotidase: Msip34_0987.
  Cytidine <=> Cytosine. Cytidine + Orthophosphate <=> Cytosine + alpha-D-Ribose 1-phosphate (R02296, EC 2.4.2.2). Catalysed by purine/pyrimidine-nucleoside phosphorylase: Msip34_1557.
  CDP <=> CMP. ATP + CMP <=> ADP + CDP (R00512, EC 2.7.4.25). Catalysed by CMP/dCMP kinase: Msip34_1105.
  dCTP <=> dUTP. dCTP + H2O <=> dUTP + Ammonia (R02325, EC 3.5.4.13). Catalysed by dCTP deaminase: Msip34_1092.
  dUDP <=> dUMP. ATP + dUMP <=> ADP + dUDP (R02098, EC 2.7.4.9). Catalysed by dTMP kinase: Msip34_1381.
  D-Lysine <=> 6-Amino-2-oxohexanoate. D-Lysine + 2-Oxo acid <=> 6-Amino-2-oxohexanoate + D-Amino acid (R02851, EC 2.6.1.21). Catalysed by D-alanine transaminase: Msip34_2540.
  L-Serine <=> 5,10-Methylenetetrahydromethanopterin. L-Serine + 5,6,7,8-Tetrahydromethanopterin <=> 5,10-Methylenetetrahydromethanopterin + Glycine + H2O (R09099, EC 2.1.2.1). Catalysed by glycine hydroxymethyltransferase: Msip34_0832.
  N-Acetyl-D-glucosamine <=> N-Acetyl-alpha-D-glucosamine 1-phosphate. N-Acetyl-D-glucosamine + ATP <=> N-Acetyl-alpha-D-glucosamine 1-phosphate + ADP (R08968, EC 2.7.1.162, 2.7.1.-). Catalysed by N-acetylmuramate 1-kinase: Msip34_0580.
  Chitobiose <=> N-Acetyl-D-glucosamine. Chitobiose + H2O <=> 2 N-Acetyl-D-glucosamine (R00022, EC 3.2.1.52). Catalysed by beta-N-acetylhexosaminidase: Msip34_0970, Msip34_2029.
  Uroporphyrinogen I <=> Coproporphyrinogen I. Uroporphyrinogen I <=> Coproporphyrinogen I + 4 CO2 (R04972, EC 4.1.1.37). Catalysed by uroporphyrinogen decarboxylase: Msip34_2805.
  Heme <=> Heme O. Heme + H2O + trans,trans-Farnesyl diphosphate <=> Heme O + Diphosphate (R07411, EC 2.5.1.141). Catalysed by heme o synthase: Msip34_1207.
  Heme O <=> Heme A. Heme O + H2O + 2 Acceptor <=> Heme A + 2 Reduced acceptor (R07412, EC 1.17.99.9). Catalysed by heme a synthase: Msip34_1208.
  Hydroxyproline <=> L-1-Pyrroline-3-hydroxy-5-carboxylate. Hydroxyproline + NAD+ <=> L-1-Pyrroline-3-hydroxy-5-carboxylate + NADH + H+ (R03291, EC 1.5.1.2). Catalysed by pyrroline-5-carboxylate reductase: Msip34_0621.
  Hydroxyproline <=> L-1-Pyrroline-3-hydroxy-5-carboxylate. Hydroxyproline + NADP+ <=> L-1-Pyrroline-3-hydroxy-5-carboxylate + NADPH + H+ (R03293, EC 1.5.1.2). Catalysed by pyrroline-5-carboxylate reductase: Msip34_0621.
  alpha-D-Ribose 1-phosphate <=> D-Ribose 5-phosphate (R01057, EC 5.4.2.2). Catalysed by phosphoglucomutase: Msip34_0822; phosphomannomutase / phosphoglucomutase: Msip34_0827.
  UMP <=> UTP. UTP + H2O <=> UMP + Diphosphate (R00662, EC 3.6.1.-). Catalysed by nucleoside triphosphate pyrophosphatase: Msip34_0618; UTP pyrophosphatase: Msip34_2728.
  UMP <=> Uridine. UMP + H2O <=> Uridine + Orthophosphate (R00963, EC 3.1.3.5). Catalysed by 5'/3'-nucleotidase: Msip34_0987.
  UMP <=> Uracil. UMP + Diphosphate <=> Uracil + 5-Phospho-alpha-D-ribose 1-diphosphate (R00966, EC 2.4.2.9). Catalysed by pyrimidine operon attenuation protein / uracil phosphoribosyltransferase: Msip34_0628.
  Thiamin diphosphate <=> Thiamin monophosphate. Thiamin diphosphate + H2O <=> Thiamin monophosphate + Orthophosphate (R00615, EC 3.6.1.-). Catalysed by ribosome biogenesis GTPase / thiamine phosphate phosphatase: Msip34_1441.
  Thiamin diphosphate <=> Thiamin triphosphate. Thiamin diphosphate + ADP <=> Thiamin triphosphate + AMP (R11319, EC 2.7.4.3). Catalysed by adenylate kinase: Msip34_0575.
  Inositol 1-phosphate <=> myo-Inositol. Inositol 1-phosphate + H2O <=> myo-Inositol + Orthophosphate (R01185, EC 3.1.3.25). Catalysed by myo-inositol-1(or 4)-monophosphatase: Msip34_1843.
  Menaquinone <=> Menaquinol. Menaquinone + H+ + NADH <=> Menaquinol + NAD+ (R02964, EC 1.6.5.2). Catalysed by NAD(P)H dehydrogenase (quinone): Msip34_0979, Msip34_0990; NAD(P)H dehydrogenase (quinone): Msip34_0543, Msip34_2681.
  2-Polyprenyl-6-methoxyphenol <=> 2-Polyprenyl-6-methoxy-1,4-benzoquinone. 2-Polyprenyl-6-methoxyphenol + Oxygen <=> 2-Polyprenyl-6-methoxy-1,4-benzoquinone + H2O (R08773, EC 1.14.13.-). Catalysed by 2-octaprenyl-6-methoxyphenol hydroxylase: Msip34_0583.
  2-Polyprenyl-6-methoxy-1,4-benzoquinone <=> 2-Polyprenyl-3-methyl-6-methoxy-1,4-benzoquinone. 2-Polyprenyl-6-methoxy-1,4-benzoquinone + S-Adenosyl-L-methionine <=> 2-Polyprenyl-3-methyl-6-methoxy-1,4-benzoquinone + S-Adenosyl-L-homocysteine (R08774). Catalysed by demethylmenaquinone methyltransferase / 2-methoxy-6-polyprenyl-1,4-benzoquinol methylase: Msip34_1998.
  2-Polyprenyl-3-methyl-6-methoxy-1,4-benzoquinone <=> 2-Polyprenyl-3-methyl-5-hydroxy-6-methoxy-1,4-benzoquinone. 2-Polyprenyl-3-methyl-6-methoxy-1,4-benzoquinone + Reduced acceptor + Oxygen <=> 2-Polyprenyl-3-methyl-5-hydroxy-6-methoxy-1,4-benzoquinone + Acceptor + H2O (R08775, EC 1.14.13.-). Catalysed by 3-demethoxyubiquinol 3-hydroxylase: Msip34_0438.
  Links Ubiquinol and Ubiquinone. 2 Ubiquinol + Oxygen + 4 H+ <=> 2 Ubiquinone + 2 H2O + 4 H+ (R11325, EC 7.1.1.7). Catalysed by cytochrome bd ubiquinol oxidase subunit I: Msip34_0532, Msip34_1370; cytochrome bd ubiquinol oxidase subunit II: Msip34_0531, Msip34_1369.
  meso-2,6-Diaminoheptanedioate <=> UDP-N-acetylmuramoyl-L-alanyl-gamma-D-glutamyl-meso-2,6-diaminopimelate. ATP + UDP-N-acetylmuramoyl-L-alanyl-D-glutamate + meso-2,6-Diaminoheptanedioate <=> ADP + Orthophosphate + UDP-N-acetylmuramoyl-L-alanyl-gamma-D-glutamyl-meso-2,6-diaminopimelate (R02788, EC 6.3.2.13). Catalysed by UDP-N-acetylmuramoyl-L-alanyl-D-glutamate--2,6-diaminopimelate ligase: Msip34_0455.
  UDP-N-acetylmuramoyl-L-alanyl-gamma-D-glutamyl-meso-2,6-diaminopimelate <=> UDP-N-acetylmuramoyl-L-alanyl-D-glutamyl-6-carboxy-L-lysyl-D-alanyl-D-alanine. ATP + UDP-N-acetylmuramoyl-L-alanyl-gamma-D-glutamyl-meso-2,6-diaminopimelate + D-Alanyl-D-alanine <=> ADP + Orthophosphate + UDP-N-acetylmuramoyl-L-alanyl-D-glutamyl-6-carboxy-L-lysyl-D-alanyl-D-alanine (R04617, EC 6.3.2.10). Catalysed by UDP-N-acetylmuramoyl-tripeptide--D-alanyl-D-alanine ligase: Msip34_0456.
  UDP-N-acetylmuramoyl-L-alanyl-D-glutamyl-6-carboxy-L-lysyl-D-alanyl-D-alanine <=> Undecaprenyl-diphospho-N-acetylmuramoyl-L-alanyl-D-glutamyl-meso-2,6-diaminopimeloyl-D-alanyl-D-alanine. UDP-N-acetylmuramoyl-L-alanyl-D-glutamyl-6-carboxy-L-lysyl-D-alanyl-D-alanine + di-trans,poly-cis-Undecaprenyl phosphate <=> UMP + Undecaprenyl-diphospho-N-acetylmuramoyl-L-alanyl-D-glutamyl-meso-2,6-diaminopimeloyl-D-alanyl-D-alanine (R05630, EC 2.7.8.13). Catalysed by phospho-N-acetylmuramoyl-pentapeptide-transferase: Msip34_0457.
  Undecaprenyl-diphospho-N-acetylmuramoyl-L-alanyl-D-glutamyl-meso-2,6-diaminopimeloyl-D-alanyl-D-alanine <=> Undecaprenyl-diphospho-N-acetylmuramoyl-(N-acetylglucosamine)-L-alanyl-D-glutamyl-meso-2,6-diaminopimeloyl-D-alanyl-D-alanine. Undecaprenyl-diphospho-N-acetylmuramoyl-L-alanyl-D-glutamyl-meso-2,6-diaminopimeloyl-D-alanyl-D-alanine + UDP-N-acetyl-alpha-D-glucosamine <=> Undecaprenyl-diphospho-N-acetylmuramoyl-(N-acetylglucosamine)-L-alanyl-D-glutamyl-meso-2,6-diaminopimeloyl-D-alanyl-D-alanine + UDP (R05032, EC 2.4.1.227). Catalysed by UDP-N-acetylglucosamine--N-acetylmuramyl-(pentapeptide) pyrophosphoryl-undecaprenol N-acetylglucosamine transferase: Msip34_0460.
  Sucrose <=> D-Fructose. Sucrose + Amylose <=> D-Fructose + Amylose (R01823, EC 2.4.1.4). Catalysed by amylosucrase: Msip34_2764.
  UDP-glucose <=> Cellulose. UDP-glucose + Cellulose <=> UDP + Cellulose (R02889, EC 2.4.1.12). Catalysed by cellulose synthase (UDP-forming): Msip34_0039.
  O-Succinyl-L-homoserine <=> L-Homocysteine. O-Succinyl-L-homoserine + Hydrogen sulfide <=> L-Homocysteine + Succinate (R01288, EC 2.5.1.-). Catalysed by O-succinylhomoserine sulfhydrylase: Msip34_1539.
  3-Hydroxyanthranilate <=> Cinnavalininate. 2 3-Hydroxyanthranilate + 4 Oxygen <=> Cinnavalininate + 2 Superoxide + 2 Hydrogen peroxide + 2 H+ (R02670, EC 1.11.1.6). Catalysed by catalase: Msip34_0529, Msip34_2199, Msip34_2676.
  Nicotinate D-ribonucleotide <=> Nicotinate D-ribonucleoside. Nicotinate D-ribonucleotide + H2O <=> Nicotinate D-ribonucleoside + Orthophosphate (R03346, EC 3.1.3.5). Catalysed by 5'/3'-nucleotidase: Msip34_0987.
  NAD+ <=> NADP+. ATP + NAD+ <=> ADP + NADP+ (R00104, EC 2.7.1.23). Catalysed by NAD+ kinase: Msip34_1884.
  dGDP <=> dGTP. dGTP + Pyruvate <=> dGDP + Phosphoenolpyruvate (R01858, EC 2.7.1.40). Catalysed by pyruvate kinase: Msip34_0486.
  dGDP <=> dGMP. ATP + dGMP <=> ADP + dGDP (R02090, EC 2.7.4.8). Catalysed by guanylate kinase: Msip34_0051.
  dCDP <=> dCMP. ATP + dCMP <=> ADP + dCDP (R01665, EC 2.7.4.25). Catalysed by CMP/dCMP kinase: Msip34_1105.
  L-Alanine <=> D-Alanine (R00401, EC 5.1.1.1). Catalysed by alanine racemase: Msip34_1428.
  Formylmethanofuran <=> Formate. Formylmethanofuran + H2O <=> Formate + Methanofuran (R08060, EC 1.2.7.12). Catalysed by formylmethanofuran dehydrogenase subunit A: Msip34_1507; formylmethanofuran dehydrogenase subunit B: Msip34_1506; formylmethanofuran dehydrogenase subunit C: Msip34_1509.
  Formate <=> CO2. Formate + NAD+ <=> H+ + CO2 + NADH (R00519, EC 1.17.1.9). Catalysed by formate dehydrogenase major subunit: Msip34_1179; formate dehydrogenase iron-sulfur subunit: Msip34_1178; formate dehydrogenase subunit delta: Msip34_1181; formate dehydrogenase subunit gamma: Msip34_1177.
  5,10-Methenyltetrahydromethanopterin <=> 5,10-Methylenetetrahydromethanopterin. 5,10-Methylenetetrahydromethanopterin + NADP+ <=> 5,10-Methenyltetrahydromethanopterin + NADPH (R08059, EC 1.5.1.-). Catalysed by methylene-tetrahydromethanopterin dehydrogenase: Msip34_1504.
  D-Arginine <=> 5-Guanidino-2-oxopentanoate. D-Arginine + 2-Oxo acid <=> 5-Guanidino-2-oxopentanoate + D-Amino acid (R02924, EC 2.6.1.21). Catalysed by D-alanine transaminase: Msip34_2540.
  Indole <=> L-Tryptophan. L-Serine + Indole <=> L-Tryptophan + H2O (R00674, EC 4.2.1.20). Catalysed by tryptophan synthase alpha chain: Msip34_1545; tryptophan synthase beta chain: Msip34_1546.
  D-Gluconic acid <=> D-Glucono-1,5-lactone. D-Glucono-1,5-lactone + H2O <=> D-Gluconic acid (R01519, EC 3.1.1.17). Catalysed by gluconolactonase: Msip34_0903.
  O-Phospho-L-serine <=> L-Cysteine. O-Phospho-L-serine + Hydrogen sulfide <=> L-Cysteine + Orthophosphate (R07274, EC 2.5.1.47). Catalysed by cysteine synthase: Msip34_0648.
  Thymine <=> Thymidine. Thymidine + Orthophosphate <=> Thymine + 2-Deoxy-D-ribose 1-phosphate (R01570, EC 2.4.2.2). Catalysed by purine/pyrimidine-nucleoside phosphorylase: Msip34_1557.
  dTTP <=> dTMP. dTTP + H2O <=> dTMP + Diphosphate (R11323, EC 3.6.1.-). Catalysed by nucleoside triphosphate pyrophosphatase: Msip34_0618.
  Thymidine <=> dTMP. dTMP + H2O <=> Thymidine + Orthophosphate (R01569, EC 3.1.3.5). Catalysed by 5'/3'-nucleotidase: Msip34_0987.
  7,8-Diaminononanoate <=> 8-Amino-7-(carboxyamino)nonanoate. 7,8-Diaminononanoate + CO2 <=> 8-Amino-7-(carboxyamino)nonanoate (R12933, EC 6.3.3.3). Catalysed by dethiobiotin synthetase: Msip34_0568.
